Reactions with no subsystem in Halanaerobium sp. (strain sapolanicus) (part 3 of 4)
Subsystem of Path2Models BMID000000141794, a genome-scale metabolic model of Halanaerobium sp. (strain sapolanicus). It holds 551 reactions and 332 genes.

294. MNXR37110_i, EC 6.3.2.17
   ATP + an N10-formyl-tetrahydrofolate + L-glutamate ⇌ ADP + an N10-formyl-tetrahydrofolate + phosphate  (intracellular)
   Genes: MetaCyc_GHYV_1126_MONOMER

295. MNXR22734_i, EC 6.3.4.3
   ADP + an N10-formyl-tetrahydrofolate + phosphate ⇌ a tetrahydrofolate-glutamate + ATP + formate  (intracellular)
   Genes: MetaCyc_GHYV_2012_MONOMER

296. glycinamide ribonucleotide transformylase, EC 2.1.2.-
   H(+) + N(2)-formyl-N(1)-(5-phospho-D-ribosyl)glycinamide(2-) + ADP + phosphate ⇌ ATP + formate + N(1)-(5-phospho-D-ribosyl)glycinamide(1-)  (intracellular)
   Genes: MetaCyc_GHYV_2313_MONOMER

297. GTP 7,8-8,9-dihydrolase, EC 3.5.4.16
   H2O + GTP ⇌ H(+) + formate + 7,8-dihydroneopterin 3'-triphosphate(4-)  (intracellular)
   Genes: MetaCyc_GHYV_963_MONOMER

298. Formyl-L-methionyl peptide amidohydrolase, EC 3.5.1.88
   H2O + formyl-L-methionyl peptide ⇌ H(+) + formate + methionyl peptide  (intracellular)
   Genes: MetaCyc_GHYV_1613_MONOMER

299. MNXR37108_i, EC 6.3.2.17
   a tetrahydrofolate-glutamate + ATP + L-glutamate ⇌ a tetrahydrofolate-glutamate + ADP + phosphate  (intracellular)
   Genes: MetaCyc_GHYV_1126_MONOMER

300. MNXR9218_i, EC 2.1.1.195
   2 H(+) + S-adenosyl-L-homocysteine + cobalt-precorrin-6A ⇌ S-adenosyl-L-methionine + cobalt-precorrin-5B  (intracellular)
   Genes: MetaCyc_GHYV_2268_MONOMER

301. MNXR9226_i, EC 3.7.1.12
   H2O + cobalt-precorrin-5A ⇌ H(+) + cobalt-precorrin-5B + acetaldehyde  (intracellular)
   Genes: MetaCyc_GHYV_2261_MONOMER

302. fluoroacetaldehyde:L-threonine aldehydetransferase, EC 2.2.1.8
   4-fluoro-L-threonine zwitterion + acetaldehyde ⇌ L-threonine zwitterion + fluoroacetaldehyde  (intracellular)

303. MNXR19333_i, EC 1.13.12.16
   nitroethane + dioxygen ⇌ nitrite + acetaldehyde + MNXM9214_i  (intracellular)
   Genes: MetaCyc_GHYV_2008_MONOMER

304. MNXR37815_i, EC 2.1.1.151
   H(+) + S-adenosyl-L-homocysteine + cobalt-precorrin-3 ⇌ S-adenosyl-L-methionine + cobalt-precorrin-2  (intracellular)
   Genes: MetaCyc_GHYV_2265_MONOMER

305. MNXR63613_i, EC 4.99.1.3
   4 H(+) + cobalt-precorrin-2 ⇌ precorrin-2(7-) + Co(2+)  (intracellular)
   Genes: MetaCyc_GHYV_2264_MONOMER

306. S-adenosyl-L-methionine:tRNA 5-methylaminomethyl-2-thiouridine methyltransferase, EC 2.1.1.61
   H(+) + S-adenosyl-L-homocysteine + tRNA containing 5-methylaminomethyl-2-thiouridylate ⇌ S-adenosyl-L-methionine + a tRNA containing 5-aminomethyl-2-thiouridine  (intracellular)
   Genes: MetaCyc_GHYV_1669_MONOMER

307. MNXR24112_i, EC 1.2.4.1
   H(+) + pyruvate + a [pyruvate dehydrogenase E2 protein] N6-lipoyl-L-lysine ⇌ CO(2) + a [pyruvate dehydrogenase E2 protein] N6-S-acetyldihydrolipoyl-L-lysine  (intracellular)
   Genes: MetaCyc_GHYV_172_MONOMER or MetaCyc_GHYV_932_MONOMER or MetaCyc_GHYV_2363_MONOMER

308. MNXR62612_i
   Thiamine diphosphate + a [pyruvate dehydrogenase E2 protein] N6-S-acetyldihydrolipoyl-L-lysine ⇌ a [pyruvate dehydrogenase E2 protein] N6-lipoyl-L-lysine + 2-Hydroxyethyl-ThPP  (intracellular)
   Genes: MetaCyc_GHYV_172_MONOMER or MetaCyc_GHYV_932_MONOMER or MetaCyc_GHYV_2363_MONOMER

309. 2-Acetolactate pyruvate-lyase (carboxylating), EC 2.2.1.6
   pyruvate + 2-Hydroxyethyl-ThPP ⇌ H(+) + 2-acetyllactate + Thiamine diphosphate  (intracellular)
   Genes: Halsa_1147 or Halsa_1425 or Halsa_1426

310. MNXR57101_i, EC 2.7.6.2
   H(+) + AMP + Thiamine diphosphate ⇌ ATP + thiamine(1+)  (intracellular)
   Genes: MetaCyc_GHYV_1604_MONOMER

311. MNXR5047_i, EC 3.1.3.2
   H2O + thiamine(1+) monophosphate(2-) ⇌ thiamine(1+) + phosphate  (intracellular)
   Genes: MetaCyc_GHYV_1125_MONOMER

312. MNXR55114_i, EC 2.4.2.-
   H(+) + 5-phosphoribosyl diphosphate + 4-aminobenzoate ⇌ diphosphate(3-) + CO(2) + 4-(β-D-ribofuranosyl)aminobenzene-5'-phosphate  (intracellular)
   Genes: MetaCyc_GHYV_951_MONOMER

313. R03758, EC 1.1.1.103
   2 H(+) + L-2-amino-3-oxobutanoate ⇌ ammonioacetone + CO(2)  (intracellular)

314. MNXR62641_i, EC 2.5.1.3
   2 H(+) + 2-Methyl-4-amino-5-hydroxymethylpyrimidine diphosphate + (R,Z)- 2-(2-carboxy-4-methylthiazol-5(2H)-ylidene)ethyl phosphate ⇌ diphosphate(3-) + CO(2) + thiamine(1+) monophosphate(2-)  (intracellular)
   Genes: MetaCyc_GHYV_719_MONOMER

315. MNXR62640_i, EC 2.5.1.3
   2 H(+) + 2-Methyl-4-amino-5-hydroxymethylpyrimidine diphosphate + 2-(2-carboxy-4-methylthiazol-5-yl)ethyl phosphate ⇌ diphosphate(3-) + CO(2) + thiamine(1+) monophosphate(2-)  (intracellular)
   Genes: MetaCyc_GHYV_719_MONOMER

316. MNXR61463_i, EC 1.2.4.4
   H(+) + 3-methyl-2-oxobutanoate + an [apo BCAA dehydrogenase E2 protein] N6-lipoyl-L-lysine ⇌ an [apo BCAA dehydrogenase E2 protein] N6-S-[2-methylpropanoyl]dihydrolipoyl-L-lysine + CO(2)  (intracellular)

317. MNXR19382_i, EC 2.3.1.168
   isobutyryl-CoA + an [apo BCAA dehydrogenase E2 protein] N6-dihydrolipoyl-L-lysine ⇌ an [apo BCAA dehydrogenase E2 protein] N6-S-[2-methylpropanoyl]dihydrolipoyl-L-lysine + CoA  (intracellular)

318. 3-methyl-2-oxobutanoate:NAD+ oxidoreductase (CoA-mehtylpropanoylating), EC 1.2.1.25
   CoA + 3-methyl-2-oxobutanoate + NAD(+) ⇌ NADH(2-) + CO(2) + isobutyryl-CoA  (intracellular)

319. 4-(phosphonooxy)threonine:NAD oxidoreductase, EC 1.1.1.262
   NADH(2-) + 3-ammonio-2-oxopropyl phosphate(1-) + CO(2) ⇌ 4-(phosphonooxy)-L-threonine + NAD(+)  (intracellular)
   Genes: MetaCyc_GHYV_567_MONOMER

320. MNXR22918_i, EC 1.8.1.4
   H(+) + NADH(2-) + an [apo BCAA dehydrogenase E2 protein] N6-lipoyl-L-lysine ⇌ an [apo BCAA dehydrogenase E2 protein] N6-dihydrolipoyl-L-lysine + NAD(+)  (intracellular)

321. Dihydrolipoamide:NAD+ oxidoreductase, EC 1.8.1.4
   H(+) + NADH(2-) + lipoamide ⇌ (R)-dihydrolipoamide + NAD(+)  (intracellular)
   Genes: MetaCyc_GHYV_186_MONOMER or MetaCyc_GHYV_792_MONOMER

322. MNXR26379_i, EC 1.17.1.4
   2 H(+) + NADH(2-) + urate ⇌ 9H-xanthine + H2O + NAD(+)  (intracellular)
   Genes: MetaCyc_GHYV_2174_MONOMER

323. MNXR37188_i, EC 1.1.1.57
   H(+) + NADH(2-) + keto-D-fructuronate ⇌ D-mannonate + NAD(+)  (intracellular)
   Genes: MetaCyc_GHYV_919_MONOMER

324. MNXR4977_i, EC 1.1.1.58
   H(+) + NADH(2-) + D-tagaturonate ⇌ D-altronate + NAD(+)  (intracellular)
   Genes: MetaCyc_GHYV_923_MONOMER

325. MNXR62024_i, EC 1.3.8.-
   H(+) + isobutyryl-CoA + FAD ⇌ H(+) + FADH2 + methylacrylyl-CoA  (intracellular)

326. MNXR62029_i, EC 4.2.1.17
   H2O + methylacrylyl-CoA ⇌ 3-hydroxy-2-methylpropanoyl-CoA(4-)  (intracellular)
   Genes: MetaCyc_GHYV_391_MONOMER

327. 3-Hydroxy-2-methylpropanoyl-CoA hydrolase, EC 3.1.2.4
   H(+) + CoA + 3-hydroxy-2-isobutyrate ⇌ 3-hydroxy-2-methylpropanoyl-CoA(4-) + H2O  (intracellular)
   Genes: MetaCyc_GHYV_391_MONOMER

328. Deoxynucleoside triphosphate:DNA deoxynucleotidyltransferase, EC 2.7.7.31, 2.7.7.49, 2.7.7.7
   2'-deoxyribonucleoside triphosphate + DNA ⇌ diphosphate(3-) + DNA  (intracellular)
   Genes: MetaCyc_GHYV_1731_MONOMER or MetaCyc_GHYV_1793_MONOMER or MetaCyc_GHYV_2_MONOMER or MetaCyc_GHYV_345_MONOMER or MetaCyc_GHYV_1224_MONOMER or MetaCyc_GHYV_1353_MONOMER or MetaCyc_GHYV_1647_MONOMER or MetaCyc_GHYV_1863_MONOMER or MetaCyc_GHYV_551_MONOMER or MetaCyc_GHYV_1134_MONOMER or MetaCyc_GHYV_2325_MONOMER

329. MNXR36914_i, EC 3.2.2.23
   DNA + 2,6-diamino-5-formamido-4-hydroxypyrimidine ⇌ a DNA containing ring-opened 7-methylguanine + H2O  (intracellular)
   Genes: MetaCyc_GHYV_1792_MONOMER

330. MNXR61646_i, EC 3.1.21.4, 3.1.21.5
   H2O + DNA ⇌ a double stranded DNA with 5'-terminal phosphate  (intracellular)
   Genes: MetaCyc_GHYV_231_MONOMER

331. MNXR61655_i, EC 3.1.26.4
   H2O + a RNA-DNA hybrid ⇌ DNA + a nucleoside monophosphate  (intracellular)
   Genes: MetaCyc_GHYV_1381_MONOMER or MetaCyc_GHYV_1651_MONOMER

332. MNXR61637_i, EC 3.1.11.6
   H2O + single-stranded DNA ⇌ a single-stranded oligodeoxyribonucleotide + a nucleoside monophosphate  (intracellular)
   Genes: MetaCyc_GHYV_1412_MONOMER or MetaCyc_GHYV_1413_MONOMER

333. 5'-ribonucleotide phosphohydrolase, EC 3.1.3.31, 3.1.3.5
   H2O + a nucleoside monophosphate ⇌ ribonucleoside + phosphate  (intracellular)
   Genes: MetaCyc_GHYV_946_MONOMER

334. MNXR36946_i, EC 3.6.1.19
   H2O + ribonucleoside triphosphate ⇌ H(+) + diphosphate(3-) + a nucleoside monophosphate  (intracellular)
   Genes: MetaCyc_GHYV_880_MONOMER

335. RXN0-7023
   RNase R degradation substrate RNA: + H2O ⇌ a nucleoside monophosphate + a diribonucleotide:  (intracellular)
   Genes: MetaCyc_GHYV_862_MONOMER

336. MNXR38001_i, EC 3.1.13.5
   a tRNA precursor with a 5' extension and a short 3' extension ⇌ a tRNA precursor with a 5' extension + a nucleoside monophosphate  (intracellular)

337. MNXR37999_i, EC 2.7.7.56
   ribonucleoside diphosphate + a tRNA precursor with a 5' extension ⇌ a tRNA precursor with a 5' extension and a short 3' extension + phosphate  (intracellular)
   Genes: MetaCyc_GHYV_879_MONOMER

338. MNXR24313_i, EC 3.1.26.12
   a polycistronic tRNA precursor ⇌ a tRNA precursor with a 5' extension and a short 3' extension + a polycistronic tRNA precursor  (intracellular)

339. MNXR37998_i, EC 3.1.13.1
   a tRNA precursor with a 5' extension and a long 3' trailer ⇌ a tRNA precursor with a 5' extension and a short 3' extension + a nucleoside monophosphate  (intracellular)
   Genes: MetaCyc_GHYV_1343_MONOMER

340. MNXR19665_i, EC 3.1.26.5
   a tRNA precursor with a 5' extension and a short 3' extension ⇌ a single-stranded RNA + a tRNA precursor with a short 3' extension  (intracellular)
   Genes: MetaCyc_GHYV_2458_MONOMER

341. MNXR19663_i, EC 3.1.26.3
   RNase III mRNA processing substrate ⇌ RNase III processing product mRNA + 2 a single-stranded RNA  (intracellular)
   Genes: MetaCyc_GHYV_1581_MONOMER

342. MNXR24308_i, EC 3.1.26.5
   a tRNA precursor with a 5' extension ⇌ a single-stranded RNA + an uncharged tRNA  (intracellular)

343. MNXR38000_i, EC 2.7.7.56
   ribonucleoside diphosphate + an uncharged tRNA ⇌ a tRNA precursor with a short 3' extension + phosphate  (intracellular)
   Genes: MetaCyc_GHYV_879_MONOMER

344. MNXR38002_i, EC 3.1.13.5
   a tRNA precursor with a short 3' extension ⇌ an uncharged tRNA + a nucleoside monophosphate  (intracellular)

345. MNXR37944_i, EC 3.1.13.1
   a tRNA precursor with a 5' extension and a long 3' trailer ⇌ a tRNA precursor with a 5' extension + a nucleoside monophosphate  (intracellular)
   Genes: MetaCyc_GHYV_862_MONOMER

346. MNXR24306_i, EC 3.1.26.12
   a polycistronic tRNA precursor ⇌ a polycistronic tRNA precursor + a tRNA precursor with a 5' extension and a long 3' trailer  (intracellular)

347. MNXR63945_i, EC 3.1.7.2
   H(+) + diphosphate(3-) + GTP ⇌ H(+) + guanosine 3'-diphosphate 5'-triphosphate + H2O  (intracellular)
   Genes: MetaCyc_GHYV_1681_MONOMER

348. MNXR62071_i, EC 2.7.7.19
   ATP + messenger RNA ⇌ diphosphate(3-) + messenger RNA  (intracellular)
   Genes: MetaCyc_GHYV_1398_MONOMER

349. MNXR63932_i, EC 2.7.7.41
   H(+) + a 1,2-diacylglycerol-3-phosphate + CTP(3-) ⇌ diphosphate(3-) + a CDP-2,3,4-saturated-diacylglycerol  (intracellular)
   Genes: MetaCyc_GHYV_1358_MONOMER

350. MNXR63935_i, EC 2.5.1.75
   Dimethylallyl diphosphate + polynucleotide ⇌ diphosphate(3-) + a tRNA containing N6-dimethylallyladenosine  (intracellular)
   Genes: MetaCyc_GHYV_1266_MONOMER

351. MNXR63196_i, EC 6.3.4.19
   2 H(+) + diphosphate(3-) + AMP + a [tRNAIle2]-2-lysidine34 ⇌ a [tRNAIle2]-cytidine34 + ATP + L-lysinium(1+)  (intracellular)
   Genes: MetaCyc_GHYV_2017_MONOMER

352. MNXR62383_i, EC 2.5.1.-
   Geranylgeranyl diphosphate + 3 Isopentenyl diphosphate ⇌ 3 diphosphate(3-) + all-trans-Heptaprenyl diphosphate  (intracellular)
   Genes: MetaCyc_GHYV_1136_MONOMER

353. MNXR20176_i, EC 6.3.4.15
   a biotinylated [BCCP monomer] + diphosphate(3-) + AMP ⇌ a [biotin-carboxyl-carrier protein monomer] + ATP + biotin  (intracellular)
   Genes: MetaCyc_GHYV_2010_MONOMER

354. MNXR63860_i, EC 2.7.7.77
   H(+) + MoO2-molybdopterin cofactor + GTP ⇌ diphosphate(3-) + Mo(VI)-molybdopterin guanine dinucleotide  (intracellular)
   Genes: MetaCyc_GHYV_1107_MONOMER

355. MNXR14612_i, EC 2.7.7.48, 2.7.7.6
   diphosphate(3-) + RNA ⇌ RNA + ribonucleoside triphosphate  (intracellular)
   Genes: MetaCyc_GHYV_1937_MONOMER or MetaCyc_GHYV_1971_MONOMER or MetaCyc_GHYV_1972_MONOMER

356. MNXR17217_i, EC 2.7.7.56, 2.7.7.8
   RNA + ribonucleoside diphosphate ⇌ RNA + phosphate  (intracellular)
   Genes: MetaCyc_GHYV_879_MONOMER or MetaCyc_GHYV_1343_MONOMER

357. 2'-Deoxyribonucleoside triphosphate:oxydized-thioredoxin 2'-oxidoreductase, EC 1.17.4.2
   thioredoxin + ribonucleoside triphosphate ⇌ thioredoxin disulfide + H2O + 2'-deoxyribonucleoside triphosphate  (intracellular)
   Genes: MetaCyc_GHYV_33_MONOMER

358. O3-acetyl-L-serine:thiosulfate 2-amino-2-carboxyethyltransferase (reducing, L-cysteine-forming), EC 2.5.1.47, 2.5.1.49, 4.2.99.8
   H(+) + thioredoxin + trioxidosulfanidosulfate(1-) + O-acetyl-L-serine zwitterion ⇌ thioredoxin disulfide + acetate + L-cysteine zwitterion + HSO(3)(-)  (intracellular)
   Genes: Halsa_1716 or Halsa_2343 or Halsa_0960

359. citrate oxaloacetate-lyase (forming acetate from the pro-S carboxymethyl group of citrate), EC 4.1.3.6
   citrate ⇌ acetate + oxaloacetate  (intracellular)
   Genes: Halsa_1199

360. O3-Acetyl-L-serine acetate-lyase (adding hydrogen sulfide), EC 2.5.1.47
   2 H(+) + acetate + L-selenocysteine zwitterion ⇌ H(+) + O-acetyl-L-serine zwitterion + hydrogen selenide  (intracellular)
   Genes: MetaCyc_GHYV_1758_MONOMER or MetaCyc_GHYV_2410_MONOMER or MetaCyc_GHYV_973_MONOMER

361. MNXR21031_i
   (5-hydroxyindol-3-yl)acetaldehyde + L-cysteine zwitterion ⇌ 5-hydroxyindole thiazolidine carboxylate + H2O  (intracellular)

362. MNXR64198_i
   thioredoxin ⇌ thioredoxin disulfide + 2 e(-)  (intracellular)

363. diphosphate phosphohydrolase, EC 3.6.1.1
   H(+) + 2 phosphate ⇌ diphosphate(3-) + H2O  (intracellular)
   Genes: MetaCyc_GHYV_194_MONOMER or MetaCyc_GHYV_859_MONOMER

364. geranylgeranyl-diphosphate:geranylgeranyl-diphosphate geranylgeranyltransferase, EC 2.5.1.-, 2.5.1.99
   2 Geranylgeranyl diphosphate ⇌ 2 diphosphate(3-) + all-trans-phytoene  (intracellular)
   Genes: MetaCyc_GHYV_841_MONOMER

365. MNXR62927_i, EC 2.5.1.32
   2 trans,trans,cis-Geranylgeranyl diphosphate ⇌ 2 diphosphate(3-) + 15-cis-phytoene  (intracellular)
   Genes: MetaCyc_GHYV_841_MONOMER

366. GTP:GTP guanylyltransferase, EC 2.7.7.65
   2 diphosphate(3-) + c-di-GMP(2-) ⇌ 2 GTP  (intracellular)
   Genes: MetaCyc_GHYV_133_MONOMER or MetaCyc_GHYV_196_MONOMER or MetaCyc_GHYV_198_MONOMER or MetaCyc_GHYV_200_MONOMER or MetaCyc_GHYV_206_MONOMER or MetaCyc_GHYV_210_MONOMER or MetaCyc_GHYV_247_MONOMER or MetaCyc_GHYV_333_MONOMER or MetaCyc_GHYV_373_MONOMER or MetaCyc_GHYV_448_MONOMER or MetaCyc_GHYV_479_MONOMER or MetaCyc_GHYV_513_MONOMER or MetaCyc_GHYV_537_MONOMER or MetaCyc_GHYV_544_MONOMER or MetaCyc_GHYV_866_MONOMER or MetaCyc_GHYV_888_MONOMER or MetaCyc_GHYV_1076_MONOMER or MetaCyc_GHYV_1080_MONOMER or MetaCyc_GHYV_1082_MONOMER or MetaCyc_GHYV_2308_MONOMER or MetaCyc_GHYV_2366_MONOMER or MetaCyc_GHYV_2399_MONOMER

367. MNXR61742_i, EC 3.4.11.15, 3.4.11.20, 3.4.11.21, 3.4.11.3, 3.4.11.6, 3.4.18.1, 3.4.21.-, 3.4.21.1, 3.4.21.10, 3.4.21.100, 3.4.21.102, 3.4.21.103, 3.4.21.106, 3.4.21.107, 3.4.21.108, 3.4.21.109, 3.4.21.112, 3.4.21.117, 3.4.21.118, 3.4.21.12, 3.4.21.19, 3.4.21.2, 3.4.21.20, 3.4.21.25, 3.4.21.26, 3.4.21.3, 3.4.21.34, 3.4.21.35, 3.4.21.36, 3.4.21.37, 3.4.21.39, 3.4.21.4, 3.4.21.48, 3.4.21.49, 3.4.21.50, 3.4.21.53, 3.4.21.57, 3.4.21.59, 3.4.21.61, 3.4.21.62, 3.4.21.63, 3.4.21.64, 3.4.21.65, 3.4.21.66, 3.4.21.67, 3.4.21.70, 3.4.21.71, 3.4.21.76, 3.4.21.78, 3.4.21.79, 3.4.21.80, 3.4.21.81, 3.4.21.82, 3.4.21.90, 3.4.21.91, 3.4.21.92, 3.4.21.93, 3.4.21.94, 3.4.21.96, 3.4.21.97, 3.4.21.99, 3.4.22.1, 3.4.22.10, 3.4.22.15, 3.4.22.16, 3.4.22.2, 3.4.22.25, 3.4.22.27, 3.4.22.3, 3.4.22.30, 3.4.22.31, 3.4.22.32, 3.4.22.33, 3.4.22.34, 3.4.22.35, 3.4.22.37, 3.4.22.38, 3.4.22.39, 3.4.22.41, 3.4.22.42, 3.4.22.43, 3.4.22.44, 3.4.22.46, 3.4.22.47, 3.4.22.48, 3.4.22.50, 3.4.22.51, 3.4.22.52, 3.4.22.6, 3.4.22.67, 3.4.22.7, 3.4.22.8, 3.4.23.1, 3.4.23.12, 3.4.23.16, 3.4.23.18, 3.4.23.19, 3.4.23.2, 3.4.23.20, 3.4.23.21, 3.4.23.22, 3.4.23.23, 3.4.23.24, 3.4.23.25, 3.4.23.26, 3.4.23.28, 3.4.23.29, 3.4.23.3, 3.4.23.30, 3.4.23.31, 3.4.23.32, 3.4.23.34, 3.4.23.40, 3.4.23.41, 3.4.23.42, 3.4.23.44, 3.4.23.47, 3.4.23.49, 3.4.23.5, 3.4.24.1, 3.4.24.11, 3.4.24.12, 3.4.24.15, 3.4.24.17, 3.4.24.18, 3.4.24.20, 3.4.24.21, 3.4.24.22, 3.4.24.23, 3.4.24.24, 3.4.24.25, 3.4.24.26, 3.4.24.27, 3.4.24.28, 3.4.24.29, 3.4.24.30, 3.4.24.31, 3.4.24.33, 3.4.24.34, 3.4.24.35, 3.4.24.36, 3.4.24.37, 3.4.24.38, 3.4.24.39, 3.4.24.40, 3.4.24.41, 3.4.24.42, 3.4.24.43, 3.4.24.44, 3.4.24.45, 3.4.24.46, 3.4.24.47, 3.4.24.48, 3.4.24.49, 3.4.24.50, 3.4.24.51, 3.4.24.52, 3.4.24.53, 3.4.24.54, 3.4.24.6, 3.4.24.60, 3.4.24.61, 3.4.24.62, 3.4.24.63, 3.4.24.65, 3.4.24.66, 3.4.24.67, 3.4.24.69, 3.4.24.72, 3.4.24.73, 3.4.24.74, 3.4.24.78, 3.4.24.81, 3.4.24.83, 3.4.24.85, 3.4.25.1, 5.3.4.1
   protein polypeptide chain ⇌ a peptide  (intracellular)
   Genes: MetaCyc_GHYV_1796_MONOMER or MetaCyc_GHYV_894_MONOMER or MetaCyc_GHYV_892_MONOMER

368. MNXR61801_i, EC 3.4.23.43
   a cleaved type IV prepillin + a peptide ⇌ a type IV prepillin  (intracellular)
   Genes: MetaCyc_GHYV_1464_MONOMER

369. MNXR61806_i, EC 3.4.24.32, 3.5.1.28
   H2O + peptidoglycan ⇌ N-acetylmuramate + a peptide  (intracellular)
   Genes: MetaCyc_GHYV_876_MONOMER

370. MNXR61958_i, EC 2.3.2.2
   5-L-glutamyl amino acid + a peptide ⇌ a (5-L-glutamyl)-L-peptide + an L-amino acid  (intracellular)
   Genes: MetaCyc_GHYV_764_MONOMER

371. MNXR61786_i, EC 3.4.21.89
   H2O + a peptide with a leader sequence ⇌ a leader sequence + a peptide  (intracellular)
   Genes: MetaCyc_GHYV_1687_MONOMER

372. MNXR14429_i, EC 3.1.3.2, 3.6.1.29, 3.6.1.5
   H(+) + 2 H(+) + UMP(2-) + 2 phosphate ⇌ UTP (3-) + 2 H2O  (intracellular)

373. MNXR9881_i, EC 3.6.1.5
   2 H2O + CTP(3-) ⇌ H(+) + 2 H(+) + CMP + 2 phosphate  (intracellular)

374. pesudooxynicotine oxidase, EC 1.4.3.24
   H2O + dioxygen + pseudooxynicotine ⇌ 4-oxo-4-(pyridin-3-yl)butanal + hydrogen peroxide + methylammonium  (intracellular)

375. 3-succinoylsemialdehyde-pyridine dehydrogenase, EC 1.2.1.83
   2 H(+) + NADPH + 4-oxo-4-(pyridin-3-yl)butanoate ⇌ 4-oxo-4-(pyridin-3-yl)butanal + H2O + NADP(+)  (intracellular)

376. MNXR5632_i, EC 1.1.1.-, 1.1.1.42
   H(+) + oxalatosuccinate(3-) + NADPH ⇌ D-threo-isocitrate(3-) + NADP(+)  (intracellular)

377. MNXR444_i, EC 4.2.1.3
   H2O + cis-aconitate(3-) ⇌ D-threo-isocitrate(3-)  (intracellular)

378. RXN-14047
   citrate ⇌ D-threo-isocitrate(3-)  (intracellular)
   Genes: MetaCyc_GHYV_2110_MONOMER

379. RXN0-7021
   2-dehydro-L-idonate + NADPH + H(+) ⇌ L-idonate + NADP(+)  (intracellular)
   Genes: MetaCyc_GHYV_35_MONOMER

380. RXN0-7020
   2,5-didehydro-D-gluconate + NADPH + H(+) ⇌ 2-dehydro-L-idonate + NADP(+)  (intracellular)
   Genes: MetaCyc_GHYV_672_MONOMER

381. 5-dehydro-D-gluconate:NADP+ 2-oxidoreductase, EC 1.1.1.-, 1.1.1.215
   H(+) + NADPH + 2,5-didehydro-D-gluconate ⇌ NADP(+) + 5-dehydro-D-gluconate  (intracellular)
   Genes: MetaCyc_GHYV_35_MONOMER

382. MNXR3146_i, EC 1.1.1.86
   H(+) + (S)-2-hydroxy-2-ethyl-3-oxobutanoate + NADPH ⇌ (2R,3R)-2,3-dihydroxy-3-methylpentanoate + NADP(+)  (intracellular)
   Genes: MetaCyc_GHYV_1445_MONOMER

383. 2-dehydro-D-gluconate:NADP+ 2-oxidoreductase, EC 1.1.1.274
   H(+) + NADPH + 2,5-didehydro-D-gluconate ⇌ NADP(+) + 2-dehydro-D-gluconate  (intracellular)
   Genes: MetaCyc_GHYV_672_MONOMER

384. Phosphoenolpyruvate:glycerone phosphotransferase, EC 2.7.1.121
   pyruvate + glycerone phosphate ⇌ glycerone + phosphoenolpyruvate  (intracellular)
   Genes: MetaCyc_GHYV_21_MONOMER

385. MNXR61613_i, EC 2.7.3.9
   pyruvate + 3'-phospho-L-histidine ⇌ a [protein]-L-histidine + phosphoenolpyruvate  (intracellular)
   Genes: MetaCyc_GHYV_1653_MONOMER

386. MNXR19579_i, EC 2.7.13.3
   H(+) + a protein N-phospho-L-histidine + ADP ⇌ ATP + a [protein]-L-histidine  (intracellular)
   Genes: MetaCyc_GHYV_1908_MONOMER

387. MNXR62005_i, EC 2.7.1.69
   3'-phospho-L-histidine + alpha-lactose ⇌ lactose 6-phosphate + a [protein]-L-histidine  (intracellular)
   Genes: MetaCyc_GHYV_142_MONOMER or MetaCyc_GHYV_150_MONOMER or MetaCyc_GHYV_157_MONOMER or MetaCyc_GHYV_1183_MONOMER or MetaCyc_GHYV_2357_MONOMER

388. MNXR61950_i, EC 2.7.1.69
   H2O + a [protein]-L-histidine + D-fructofuranose 1-phosphate(2-) ⇌ keto-D-fructose + 3'-phospho-L-histidine  (intracellular)
   Genes: MetaCyc_GHYV_142_MONOMER or MetaCyc_GHYV_150_MONOMER or MetaCyc_GHYV_157_MONOMER or MetaCyc_GHYV_1183_MONOMER or MetaCyc_GHYV_2357_MONOMER

389. MNXR61962_i, EC 5.3.1.5
   D-glucopyranose ⇌ keto-D-fructose  (intracellular)
   Genes: MetaCyc_GHYV_180_MONOMER

390. MNXR61610_i, EC 2.7.1.69
   sucrose + 3'-phospho-L-histidine ⇌ a [protein]-L-histidine + sugar phosphate  (intracellular)
   Genes: MetaCyc_GHYV_142_MONOMER or MetaCyc_GHYV_150_MONOMER or MetaCyc_GHYV_157_MONOMER or MetaCyc_GHYV_1183_MONOMER or MetaCyc_GHYV_2357_MONOMER

391. MNXR61999_i, EC 1.1.2.3
   (S)-lactate + 2 ferricytochrome c ⇌ 2 a reduced c-type cytochrome + pyruvate  (intracellular)
   Genes: MetaCyc_GHYV_1305_MONOMER

392. MNXR36760_i, EC 1.3.8.5
   an oxidized electron-transfer flavoprotein + 2-methylbutanoyl-CoA ⇌ a reduced electron-transfer flavoprotein + 2-methylbut-2-enoyl-CoA  (intracellular)

393. MNXR20180_i, EC 1.3.8.1
   crotonoyl-CoA(4-) + a reduced electron-transfer flavoprotein ⇌ an oxidized electron-transfer flavoprotein + butanoyl-CoA  (intracellular)

394. MNXR57496_i, EC 1.11.1.11
   H(+) + ascorbate + L-dehydroascorbate ⇌ 2 Ascorbate radical  (intracellular)

395. MNXR56782_i, EC 1.11.1.11
   2 H2O + 2 Ascorbate radical ⇌ 2 H(+) + 2 ascorbate + hydrogen peroxide  (intracellular)

396. MNXR22154_i, EC 1.11.1.11
   H(+) + 2 ascorbate + hydrogen peroxide ⇌ ascorbate + 2 H2O + L-dehydroascorbate  (intracellular)

397. MNXR22392_i
   H(+) + H2O + L-dehydroascorbate ⇌ dehydroascorbate (bicyclic form)  (intracellular)

398. MNXR22391_i
   H(+) + 2,3-diketogulonate ⇌ dehydroascorbate (bicyclic form)  (intracellular)

399. MNXR22393_i
   3 H(+) + L-threonate + oxalate(2-) ⇌ hydrogen peroxide + dehydroascorbate (bicyclic form)  (intracellular)

400. MNXR22397_i
   3 H(+) + cyclic-2,3-O-oxalyl-L-threonate ⇌ dehydroascorbate (bicyclic form)  (intracellular)

401. MNXR22800_i
   2 a biotinylated [BCCP monomer] ⇌ a biotinylated [BCCP dimer]  (intracellular)

402. MNXR63856_i
   sn-glycerol 1-phosphate(2-) + a diacylglycerol prolipoprotein ⇌ a prolipoprotein + sn-glycerol 3-phosphate(2-)  (intracellular)
   Genes: MetaCyc_GHYV_1616_MONOMER

403. MNXR61965_i, EC 5.3.1.12
   keto-D-fructuronate ⇌ D-glucuronate  (intracellular)
   Genes: MetaCyc_GHYV_925_MONOMER

404. MNXR61866_i, EC 2.5.1.26
   fatty acid anion + 1-alkyl-glycerone 3-phosphate ⇌ 1-acylglycerone 3-phosphate + fatty alcohol  (intracellular)
   Genes: MetaCyc_GHYV_523_MONOMER

405. citrate hydroxymutase, EC 4.2.1.3
   isocitrate(3-) ⇌ citrate  (intracellular)
   Genes: Halsa_2045

406. 3-isopropylmalate dehydratase, EC 4.2.1.33
   (2S)-2-isopropylmalate(2-) ⇌ (2R,3S)-3-isopropylmalate(2-)  (intracellular)
   Genes: Halsa_1422 or Halsa_1421 or MetaCyc_GHYV_1442_MONOMER or MetaCyc_GHYV_1443_MONOMER

407. MNXR24544_i, EC 2.3.1.-
   a (R)-3-hydroxylignoceroyl-[acp] ⇌ a trans-tetracos-2-enoyl-[acp] + H2O  (intracellular)

408. MNXR24494_i, EC 2.3.1.-
   a (R)-3-hydroxyarachidoyl-[acp] ⇌ a trans-eicos-2-enoyl-[acp] + H2O  (intracellular)

409. MNXR23438_i
   H2O + 7H-purine ⇌ 2 H(+) + 8-hydroxypurine  (intracellular)

410. MNXR23439_i
   H2O + 8-hydroxypurine ⇌ 6,8-dihydroxypurine  (intracellular)

411. MNXR23436_i
   H2O + hypoxanthine ⇌ 6,8-dihydroxypurine  (intracellular)

412. MNXR63612_i
   H2O + 6,8-dihydroxypurine ⇌ 4 H(+) + urate  (intracellular)

413. MNXR61727_i, EC 3.2.1.8
   H2O + a (1→4)-β-D-xylan ⇌ xylotetraose  (intracellular)

414. MNXR61705_i, EC 3.2.1.37
   H2O + xylotetraose ⇌ beta-D-xylose  (intracellular)
   Genes: MetaCyc_GHYV_1084_MONOMER

415. MNXR24435_i, EC 3.1.3.12
   trehalose-cis-keto-mono-mycolate + phosphate ⇌ 6-O-cis-keto-mycolyl-trehalose-6-phosphate + H2O  (intracellular)
   Genes: MetaCyc_GHYV_2339_MONOMER

416. MNXR24432_i, EC 3.1.3.12
   alpha,alpha'-trehalose 6-mycolate + phosphate ⇌ 6-O-mycolyl-trehalose-6-phosphate + H2O  (intracellular)
   Genes: MetaCyc_GHYV_2339_MONOMER

417. MNXR24436_i, EC 3.1.3.12
   trehalose-trans-keto-mono-mycolate + phosphate ⇌ 6-O-trans-keto-mycolyl-trehalose-6-phosphate + H2O  (intracellular)
   Genes: MetaCyc_GHYV_2339_MONOMER

418. MNXR24433_i, EC 3.1.3.12
   trehalose-cis-methoxy-mono-mycolate + phosphate ⇌ 6-O-cis-methoxy-mycolyl-trehalose-6-phosphate + H2O  (intracellular)
   Genes: MetaCyc_GHYV_2339_MONOMER

419. MNXR24434_i, EC 3.1.3.12
   trehalose-trans-methoxy-mono-mycolate + phosphate ⇌ 6-O-trans-methoxy-mycolyl-trehalose-6-phosphate + H2O  (intracellular)
   Genes: MetaCyc_GHYV_2339_MONOMER

420. MNXR32942_i, EC 5.3.1.5
   aldehydo-D-xylose ⇌ D-xylulose  (intracellular)
   Genes: MetaCyc_GHYV_180_MONOMER

421. MNXR5372_i, EC 2.7.1.17
   H(+) + D-xylulose 5-phosphate(2-) + ADP ⇌ ATP + D-xylulose  (intracellular)
   Genes: MetaCyc_GHYV_683_MONOMER